One subsystem of Model Exported from COBRA Toolbox (emilpaulitz/PCM), a genome-scale metabolic model of Arabidopsis thaliana: 11 reactions and 6 genes.

1. L-tyrosine:2-oxoglutarate aminotransferase, EC 2.6.1.1, 2.6.1.9
   alpha-Ketoglutarate, 2-Oxoglutarate + H+, proton + L-Tyrosine + 0.00417876 prot_P0DI07 => Glutamate + 3-(4-Hydroxyphenyl)pyruvate  (chloroplast)
   Genes: HISN6B

2. L-tyrosine:2-oxoglutarate aminotransferase (reversible), EC 2.6.1.1, 2.6.1.9
   Glutamate + 3-(4-Hydroxyphenyl)pyruvate + 0.0225682 prot_P0DI07 => alpha-Ketoglutarate, 2-Oxoglutarate + H+, proton + L-Tyrosine  (chloroplast)
   Genes: HISN6B

3. L-tyrosine:2-oxoglutarate aminotransferase, EC 2.6.1.1, 2.6.1.9
   alpha-Ketoglutarate, 2-Oxoglutarate + H+, proton + L-Tyrosine + 0.00456989 prot_Q9SIE1 => Glutamate + 3-(4-Hydroxyphenyl)pyruvate  (chloroplast)
   Genes: AAT

4. L-tyrosine:2-oxoglutarate aminotransferase (reversible), EC 2.6.1.1, 2.6.1.9
   Glutamate + 3-(4-Hydroxyphenyl)pyruvate + 0.0246806 prot_Q9SIE1 => alpha-Ketoglutarate, 2-Oxoglutarate + H+, proton + L-Tyrosine  (chloroplast)
   Genes: AAT

5. L-tyrosine:2-oxoglutarate aminotransferase, EC 2.6.1.1, 2.6.1.9
   alpha-Ketoglutarate, 2-Oxoglutarate + H+, proton + L-Tyrosine + 0.00446514 prot_P46248 => Glutamate + 3-(4-Hydroxyphenyl)pyruvate  (chloroplast)
   Genes: ASP5

6. L-tyrosine:2-oxoglutarate aminotransferase (reversible), EC 2.6.1.1, 2.6.1.9
   Glutamate + 3-(4-Hydroxyphenyl)pyruvate + 0.0241149 prot_P46248 => alpha-Ketoglutarate, 2-Oxoglutarate + H+, proton + L-Tyrosine  (chloroplast)
   Genes: ASP5

7. L-tyrosine:2-oxoglutarate aminotransferase, EC 2.6.1.1, 2.6.1.9
   alpha-Ketoglutarate, 2-Oxoglutarate + H+, proton + L-Tyrosine + 0.00417876 prot_B9DHD3 => Glutamate + 3-(4-Hydroxyphenyl)pyruvate  (chloroplast)
   Genes: HPA1

8. L-tyrosine:2-oxoglutarate aminotransferase (reversible), EC 2.6.1.1, 2.6.1.9
   Glutamate + 3-(4-Hydroxyphenyl)pyruvate + 0.0225682 prot_B9DHD3 => alpha-Ketoglutarate, 2-Oxoglutarate + H+, proton + L-Tyrosine  (chloroplast)
   Genes: HPA1

9. L-tyrosine:2-oxoglutarate aminotransferase, EC 2.6.1.1, 2.6.1.9
   alpha-Ketoglutarate, 2-Oxoglutarate + H+, proton + L-Tyrosine + 0.00438656 prot_P46644 => Glutamate + 3-(4-Hydroxyphenyl)pyruvate  (chloroplast)
   Genes: ASP3

10. L-tyrosine:2-oxoglutarate aminotransferase (reversible), EC 2.6.1.1, 2.6.1.9
   Glutamate + 3-(4-Hydroxyphenyl)pyruvate + 0.0236905 prot_P46644 => alpha-Ketoglutarate, 2-Oxoglutarate + H+, proton + L-Tyrosine  (chloroplast)
   Genes: ASP3

11. 4-hydroxyphenylpyruvate:oxygen oxidoreductase (hydroxylating,decarboxylating); 1.13.11.27
   O2, oxygen + 3-(4-Hydroxyphenyl)pyruvate + 7.53333 prot_P93836 => Homogentisate + CO2, carbon dioxide  (chloroplast)
   Genes: PDS1

Subsystem: MetaCyc:L-tyrosine degradation I